One subsystem of EL (cumbof/muODE), a genome-scale metabolic model of an organism or community that the file does not name: 7 reactions and 1 gene.

reaction | equation | compartment | EC | gene rule | PMID
pyruvate:pyruvate acetaldehydetransferase (decarboxylating) | 2 Pyruvate + H+ → CO2 + ALCTT | cytosol | 2.2.1.6 | CP001726_1_1873 | -
2-Acetolactate pyruvate-lyase (carboxylating) | ALCTT + TPP ⇌ Pyruvate + 2-Hydroxyethyl-ThPP | cytosol | 2.2.1.6 | CP001726_1_1873 | -
pyruvate:thiamin diphosphate acetaldehydetransferase (decarboxylating) | Pyruvate + H+ + TPP → CO2 + 2-Hydroxyethyl-ThPP | cytosol | 2.2.1.6 | CP001726_1_1873 | -
(S)-2-Aceto-2-hydroxybutanoate pyruvate-lyase (carboxylating) | 2-Hydroxyethyl-ThPP + 2-Oxobutyrate ⇌ TPP + 2-Aceto-2-hydroxybutanoate | cytosol | 2.2.1.6 | CP001726_1_1873 | -
(S)-2-Acetolactate pyruvate-lyase (carboxylating) | TPP + (2S)-2-hydroxy-2-methyl-3-oxobutanoate ⇌ Pyruvate + 2-Hydroxyethyl-ThPP | cytosol | 2.2.1.6 | CP001726_1_1873 | -
pyruvate:2-oxobutanoate acetaldehydetransferase (decarboxylating) | Pyruvate + H+ + 2-Oxobutyrate → CO2 + 2-Aceto-2-hydroxybutanoate | cytosol | 2.2.1.6 | CP001726_1_1873 | -
pyruvate:pyruvate acetaldehydetransferase (decarboxylating) | 2 Pyruvate + H+ → CO2 + (2S)-2-hydroxy-2-methyl-3-oxobutanoate | cytosol | 2.2.1.6 | CP001726_1_1873 | -

Subsystem: pyruvate fermentation to (S)-acetoin